Cardiolipin Biosynthesis CL(i-12:0/a-21:0/a-17:0/a-17:0) (SMP0050470, PW051378)

Organism: Homo sapiens
Category: Disease

Steps
1. NADH + Dihydroxyacetone phosphate + Hydrogen Ion => NAD + Glycerol 3-phosphate; catalysed by Glycerol-3-phosphate dehydrogenase [NAD(+)], cytoplasmic (GPD1)
2. Isododecanoyl-CoA + Glycerol 3-phosphate => Coenzyme A + LPA(i-12:0/0:0); catalysed by Glycerol-3-phosphate acyltransferase 1, mitochondrial (GPAM)
3. LPA(i-12:0/0:0) + Anteisoheneicosanoyl-CoA => Coenzyme A + PA(i-12:0/a-21:0); catalysed by 1-acyl-sn-glycerol-3-phosphate acyltransferase epsilon (AGPAT5)
4. Cytidine triphosphate + PA(i-12:0/a-21:0) => CDP-DG(i-12:0/a-21:0) + Pyrophosphate; catalysed by Phosphatidate cytidylyltransferase 2 (CDS2); EC 2.7.7.41
5. CDP-DG(i-12:0/a-21:0) + Glycerol 3-phosphate => Cytidine monophosphate + PGP(i-12:0/a-21:0); catalysed by CDP-diacylglycerol--glycerol-3-phosphate 3-phosphatidyltransferase, mitochondrial (PGS1); EC 2.7.8.5
6. Water + PGP(i-12:0/a-21:0) => Phosphate + PG(i-12:0/a-21:0); catalysed by Phosphatidylglycerophosphatase and protein-tyrosine phosphatase 1 (PTPMT1)
7. CDP-DG(a-17:0/a-17:0) + PG(i-12:0/a-21:0) => Cytidine monophosphate + CL(i-12:0/a-21:0/a-17:0/a-17:0); catalysed by Cardiolipin synthase (CRLS1)

Linked pathways
Glycolysis via Dihydroxyacetone phosphate

Proteins
Phosphatidate cytidylyltransferase 2 (CDS2, O95674); Cardiolipin synthase (CRLS1, Q9UJA2); CDP-diacylglycerol--glycerol-3-phosphate 3-phosphatidyltransferase, mitochondrial (PGS1, Q32NB8); Glycerol-3-phosphate acyltransferase 1, mitochondrial (GPAM, Q9HCL2); Glycerol-3-phosphate dehydrogenase [NAD(+)], cytoplasmic (GPD1, P21695); Phosphatidylglycerophosphatase and protein-tyrosine phosphatase 1 (PTPMT1, Q8WUK0); 1-acyl-sn-glycerol-3-phosphate acyltransferase epsilon (AGPAT5, Q9NUQ2)

Metabolites
Anteisoheneicosanoyl-CoA; CDP-DG(a-17:0/a-17:0); CDP-DG(i-12:0/a-21:0); CL(i-12:0/a-21:0/a-17:0/a-17:0); Coenzyme A; Cytidine monophosphate; Cytidine triphosphate; Dihydroxyacetone phosphate; Glycerol 3-phosphate; Hydrogen Ion; Isododecanoyl-CoA; LPA(i-12:0/0:0); NAD; NADH; PA(i-12:0/a-21:0); PG(i-12:0/a-21:0); PGP(i-12:0/a-21:0); Phosphate; Pyrophosphate; Water

Summary
Cardiolipin (CL) is an important component of the inner mitochondrial membrane where it constitutes about 20% of the total lipid composition. It is essential for the optimal function of numerous enzymes that are involved in mitochondrial energy metabolism. (Wikipedia) Cardiolipin biosynthesis occurs mainly in the mitochondria, but there also exists an alternative synthesis route for CDP-diacylglycerol that takes place in the endoplasmic reticulum. This second route may supplement this pathway. All membrane-localized enzymes are coloured dark green in the image. First, dihydroxyacetone phosphate (or glycerone phosphate) from glycolysis is used by the cytosolic enzyme glycerol-3-phosphate dehydrogenase [NAD(+)] to synthesize sn-glycerol 3-phosphate. Second, the mitochondrial outer membrane enzyme glycerol-3-phosphate acyltransferase esterifies an acyl-group to the sn-1 position of sn-glycerol 3-phosphate to form 1-acyl-sn-glycerol 3-phosphate (lysophosphatidic acid or LPA). Third, the enzyme 1-acyl-sn-glycerol-3-phosphate acyltransferase converts LPA into phosphatidic acid (PA or 1,2-diacyl-sn-glycerol 3-phosphate) by esterifying an acyl-group to the sn-2 position of the glycerol backbone. PA is then transferred to the inner mitochondrial membrane to continue cardiolipin synthesis. Fourth, magnesium-dependent phosphatidate cytidylyltransferase catalyzes the conversion of PA into CDP-diacylglycerol. Fifth, CDP-diacylglycerol--glycerol-3-phosphate 3-phosphatidyltransferase synthesizes phosphatidylglycerophosphate (PGP). Sixth, phosphatidylglycerophosphatase and protein-tyrosine phosphatase dephosphorylates PGP to form phosphatidylglycerol (PG). Last, cardiolipin synthase catalyzes the synthesis of cardiolipin by transferring a phosphatidyl group from a second CDP-diacylglycerol to PG. It requires a divalent metal cation cofactor. Newly synthesized cardiolipins undergo remodeling, a process carried out by the enzyme tafazzin. A mutated tafazzin gene disrupts this post-synthetic remodeling and causes Barth syndrome (BTHS), an X-linked human disease (PMID: 16973164). BTHS patients seem to lack acyl specificity and consequently, many potential cardiolipin species can exist (PMID: 16226238).

References
PMID 16678169, PMID 21173190, PMID 22409430, PMID 18238778, PMID 16460752, PMID 24549054, PMID 7772607, PMID 14702039, PMID 17974005